Lactobacillus plantarum strain PC520 (Tjmoutinho/Lactobacillus): Fatty acid biosynthesis
Organism: Lactiplantibacillus plantarum
18 reactions and 5 genes.
The model file names no subsystems; reactions are grouped by the subsystem or pathway that their identifiers have in BiGG, VMH, KEGG or MetaCyc, so a group may be only a fragment of its pathway.

reaction | equation | compartment | EC | gene rule | PMID
Dodecanoyl-[acyl-carrier protein]:malonyl-CoA C-acyltransferase(decarboxylating, oxoacyl- and enoyl-reducing) | NADH + 2 H+ + (2E)-Dodecenoyl-[acp] → NAD + Dodecanoyl-ACP | cytosol | 1.3.1.9, 2.3.1.86 | 1590_._289_._peg_._793 | -
dodecanoyl-[acyl-carrier-protein]:malonyl-[acyl-carrier-protein] C-acyltransferase (decarboxylating) | Dodecanoyl-ACP + Malonyl-acyl-carrierprotein- → CO2 + 3-oxotetradecanoyl-acp + ACP | cytosol | 2.3.1.179, 2.3.1.180, 2.3.1.41 | (1590_._289_._peg_._1885 or 1590_._289_._peg_._803) and 1590_._289_._peg_._799 | -
[Acyl-carrier-protein] acetyltransferase | CoA + H+ + hexadecanoyl-acp ⇌ Palmitoyl-CoA + ACP | cytosol | - | 1590_._289_._peg_._801 | -
Malonyl-CoA:[acyl-carrier-protein] S-malonyltransferase | H+ + Malonyl-CoA + ACP ⇌ CoA + Malonyl-acyl-carrierprotein- | cytosol | 2.3.1.39, 2.3.1.85, 2.3.1.86 | 1590_._289_._peg_._801 | -
butyryl-[acyl-carrier protein]:malonyl-[acyl-carrier-protein] C-acyltransferase (decarboxylating) | Butyryl-ACP + Malonyl-acyl-carrierprotein- → CO2 + 3-Oxohexanoyl-[acp] + ACP | cytosol | 2.3.1.179, 2.3.1.180, 2.3.1.41 | (1590_._289_._peg_._1885 or 1590_._289_._peg_._803) and 1590_._289_._peg_._799 | -
acetyl-CoA:[acyl-carrier-protein] S-acetyltransferase | Acetyl-CoA + ACP ⇌ CoA + Acetyl-ACP | cytosol | 2.3.1.179, 2.3.1.180, 2.3.1.38 | (1590_._289_._peg_._1885 or 1590_._289_._peg_._803) and 1590_._289_._peg_._799 | -
Acyl-[acyl-carrier-protein]:malonyl-[acyl-carrier-protein] C-acyltransferase (decarboxylating) | Malonyl-acyl-carrierprotein- + Acetyl-ACP → CO2 + Acetoacetyl-ACP + ACP | cytosol | 2.3.1.179, 2.3.1.180, 2.3.1.41 | (1590_._289_._peg_._1885 or 1590_._289_._peg_._803) and 1590_._289_._peg_._799 | -
hexanoyl-[acyl-carrier protein]:malonyl-[acyl-carrier-protein] C-acyltransferase (decarboxylating) | H+ + Hexanoyl-ACP + Malonyl-acyl-carrierprotein- → CO2 + 3-oxooctanoyl-acp + ACP | cytosol | 2.3.1.179, 2.3.1.180, 2.3.1.41 | (1590_._289_._peg_._1885 or 1590_._289_._peg_._803) and 1590_._289_._peg_._799 | -
Decanoyl-[acyl-carrier protein]:malonyl-[acyl-carrier-protein] C-acyltransferase (decarboxylating) | Decanoyl-ACP + Malonyl-acyl-carrierprotein- → CO2 + 3-oxododecanoyl-acp + ACP | cytosol | 2.3.1.179, 2.3.1.180, 2.3.1.41 | (1590_._289_._peg_._1885 or 1590_._289_._peg_._803) and 1590_._289_._peg_._799 | -
Tetradecanoyl-[acyl-carrier protein]:malonyl-[acyl-carrier-protein] C-acyltransferase (decarboxylating) | Myristoyl-ACP + Malonyl-acyl-carrierprotein- → CO2 + 3-oxohexadecanoyl-acp + ACP | cytosol | 2.3.1.179, 2.3.1.180, 2.3.1.41 | (1590_._289_._peg_._1885 or 1590_._289_._peg_._803) and 1590_._289_._peg_._799 | -
Octanoyl-[acyl-carrier protein]:malonyl-[acyl-carrier-protein] C-acyltransferase (decarboxylating) | Octanoyl-ACP + Malonyl-acyl-carrierprotein- → CO2 + 3-oxodecanoyl-acp + ACP | cytosol | 2.3.1.179, 2.3.1.180, 2.3.1.41 | (1590_._289_._peg_._1885 or 1590_._289_._peg_._803) and 1590_._289_._peg_._799 | -
Decanoyl-[acyl-carrier protein]:malonyl-CoA C-acyltransferase(decarboxylating, oxoacyl- and enoyl-reducing) | NADH + 2 H+ + (2E)-Decenoyl-[acp] → NAD + Decanoyl-ACP | cytosol | 1.3.1.9, 2.3.1.86 | 1590_._289_._peg_._793 | -
Butyryl-[acyl-carrier protein]:malonyl-CoA C-acyltransferase(decarboxylating, oxoacyl- and enoyl-reducing) | NADH + 2 H+ + But-2-enoyl-[acyl-carrier protein] → NAD + Butyryl-ACP | cytosol | 1.3.1.9, 2.3.1.86 | 1590_._289_._peg_._793 | -
rxn07579 | NADH + H+ + (2E)-Octadecenoyl-[acp] ⇌ NAD + Stearoyl-[acyl-carrier protein] | cytosol | 1.3.1.-, 1.3.1.9 | 1590_._289_._peg_._793 | -
Octanoyl-[acyl-carrier protein]:malonyl-CoA C-acyltransferase(decarboxylating, oxoacyl- and enoyl-reducing) | NADH + H+ + (2E)-Octenoyl-[acp] → NAD + Octanoyl-ACP | cytosol | 1.3.1.9, 2.3.1.86 | 1590_._289_._peg_._793 | -
Hexadecanoyl-[acyl-carrier protein]:malonyl-CoA C-acyltransferase(decarboxylating, oxoacyl- and enoyl-reducing) | NADH + H+ + (2E)-Hexadecenoyl-[acp] → NAD + hexadecanoyl-acp | cytosol | 1.3.1.9, 2.3.1.86 | 1590_._289_._peg_._793 | -
Tetradecanoyl-[acyl-carrier protein]:malonyl-CoA C-acyltransferase(decarboxylating, oxoacyl- and enoyl-reducing) | NADH + 2 H+ + (2E)-Tetradecenoyl-[acp] → NAD + Myristoyl-ACP | cytosol | 1.3.1.9, 2.3.1.86 | 1590_._289_._peg_._793 | -
Hexanoyl-[acyl-carrier protein]:malonyl-CoA C-acyltransferase(decarboxylating, oxoacyl- and enoyl-reducing) | NADH + H+ + (2E)-Hexenoyl-[acp] → NAD + Hexanoyl-ACP | cytosol | 1.3.1.9, 2.3.1.86 | 1590_._289_._peg_._793 | -